One subsystem of AGORA2 Salmonella enterica subsp enterica serovar Paratyphi A str JX05 19, a genome-scale metabolic model of Salmonella enterica subsp enterica serovar Paratyphi A str JX05 19, version 2.01: 3 reactions and 1 gene.

1. a-galactosidase (melibiose), EC 3.2.1.22
   H2O + Melibiose -> D-Galactose + D-glucose  (cytosol)
   Genes: JXSPA_RS25575
   MetaNetX MNXR93706

2. a-galactosidase (stachyose), EC 3.2.1.22
   H2O + Stachyose <-> D-Galactose + Raffinose  (cytosol)
   Genes: JXSPA_RS25575
   MetaNetX MNXR35877

3. Raffinose galactohydrolase, EC 3.2.1.22
   H2O + Raffinose -> D-Galactose + Sucrose  (cytosol)
   Genes: JXSPA_RS25575
   MetaNetX MNXR32322

Subsystem: Plant polysaccharide degradation